Cardiolipin Biosynthesis CL(i-12:0/a-13:0/22:0/25:0) (SMP0350605)

Organism: Homo sapiens
Category: Metabolite Pathway / Metabolic

Description:
Cardiolipin (CL) is an important component of the inner mitochondrial membrane where it constitutes about 20% of the total lipid composition. It is essential for the optimal function of numerous enzymes that are involved in mitochondrial energy metabolism (Wikipedia). Cardiolipin biosynthesis occurs mainly in the mitochondria, but there also exists an alternative synthesis route for CDP-diacylglycerol that takes place in the endoplasmic reticulum. This second route may supplement this pathway. All membrane-localized enzymes are coloured dark green in the image. First, dihydroxyacetone phosphate (or glycerone phosphate) from glycolysis is used by the cytosolic enzyme glycerol-3-phosphate dehydrogenase [NAD(+)] to synthesize sn-glycerol 3-phosphate. Second, the mitochondrial outer membrane enzyme glycerol-3-phosphate acyltransferase esterifies an acyl-group to the sn-1 position of sn-glycerol 3-phosphate to form 1-acyl-sn-glycerol 3-phosphate (lysophosphatidic acid or LPA). Third, the enzyme 1-acyl-sn-glycerol-3-phosphate acyltransferase converts LPA into phosphatidic acid (PA or 1,2-diacyl-sn-glycerol 3-phosphate) by esterifying an acyl-group to the sn-2 position of the glycerol backbone. PA is then transferred to the inner mitochondrial membrane to continue cardiolipin synthesis. Fourth, magnesium-dependent phosphatidate cytidylyltransferase catalyzes the conversion of PA into CDP-diacylglycerol. Fifth, CDP-diacylglycerol--glycerol-3-phosphate 3-phosphatidyltransferase synthesizes phosphatidylglycerophosphate (PGP). Sixth, phosphatidylglycerophosphatase and protein-tyrosine phosphatase dephosphorylates PGP to form phosphatidylglycerol (PG). Last, cardiolipin synthase catalyzes the synthesis of cardiolipin by transferring a phosphatidyl group from a second CDP-diacylglycerol to PG. It requires a divalent metal cation cofactor.

Proteins:
Glycerol-3-phosphate dehydrogenase [NAD(+)], cytoplasmic (GPD1, P21695); 1-Acyl-sn-glycerol-3-phosphate acyltransferase epsilon (AGPAT5, Q9NUQ2); Phosphatidate cytidylyltransferase 2 (CDS2, O95674); CDP-diacylglycerol--glycerol-3-phosphate 3-phosphatidyltransferase, mitochondrial (PGS1, Q32NB8); Phosphatidylglycerophosphatase and protein-tyrosine phosphatase 1 (PTPMT1, Q8WUK0); Cardiolipin synthase (CRLS1, Q9UJA2); Glycerol-3-phosphate acyltransferase

Genes in the diagram:
GPAM

Metabolites:
Anteisotridecanoyl-CoA; CDP-DG(22:0/25:0); CDP-DG(i-12:0/a-13:0); Coenzyme A; Cytidine monophosphate; Cytidine triphosphate; Dihydroxyacetone phosphate; Glycerol 3-phosphate; Hydrogen Ion; Isododecanoyl-CoA; LysoPA(i-12:0/0:0); NAD; NADH; PA(i-12:0/a-13:0); PG(16:0/16:0); PGP(i-12:0/a-13:0); Phosphate; Pyrophosphate; Water

Reactions among these elements:
1. Dihydroxyacetone phosphate + NADH => Glycerol 3-phosphate + NAD; catalysed by Glycerol-3-phosphate dehydrogenase [NAD(+)], cytoplasmic (GPD1)
2. Isododecanoyl-CoA + Glycerol 3-phosphate => Coenzyme A + LysoPA(i-12:0/0:0); catalysed by Glycerol-3-phosphate acyltransferase (GPAM)
3. LysoPA(i-12:0/0:0) + Anteisotridecanoyl-CoA => PA(i-12:0/a-13:0) + Coenzyme A; catalysed by 1-Acyl-sn-glycerol-3-phosphate acyltransferase epsilon (AGPAT5)
4. Cytidine triphosphate + PA(i-12:0/a-13:0) => Pyrophosphate + CDP-DG(i-12:0/a-13:0); catalysed by Phosphatidate cytidylyltransferase 2 (CDS2)
5. CDP-DG(i-12:0/a-13:0) + Glycerol 3-phosphate => PGP(i-12:0/a-13:0) + Cytidine monophosphate; catalysed by CDP-diacylglycerol--glycerol-3-phosphate 3-phosphatidyltransferase, mitochondrial (PGS1)

References:
PMID 16678169, PMID 21173190, PMID 22409430, PMID 16460752, PMID 24549054, PMID 7772607, PMID 14702039, PMID 17974005